Nitrogen metabolism in Clostridioides difficile CD196
Subsystem of CD196_heme (qBioTurin/EpiCell_CDifficile), a genome-scale metabolic model of Clostridioides difficile CD196. It holds 3 reactions and 5 genes.
The model file names no subsystems; reactions are grouped by the subsystem or pathway that their identifiers have in BiGG, VMH, KEGG or MetaCyc, so a group may be only a fragment of its pathway.

1. allophanate hydrolase, EC 3.5.1.54
   3 H+ + H2O + Allophanate -> 2 CO2 + 2 Ammonium  (cytosol)
   Genes: 645462.11.peg.1313 and 645462.11.peg.1314

2. carboxylic acid dissociation
   H2O + CO2 <-> H+ + Bicarbonate  (cytosol)
   Genes: 645462.11.peg.2207

3. Nitrite reductase (NADP), EC 1.7.1.4
   5 H+ + 3 NADPH + Nitrite -> 3 NADP+ + 2 H2O + Ammonium  (cytosol)
   Genes: 645462.11.peg.193 or 645462.11.peg.194